Butanoate metabolism in an organism or community that the file does not name
Subsystem of SRR9274575.asm1 (Gibbons-Lab/2021_microbiome_course_data), a genome-scale metabolic model of an organism or community that the file does not name. It holds 16 reactions and 9 genes.
The model file names no subsystems; reactions are grouped by the subsystem or pathway that their identifiers have in BiGG, VMH, KEGG or MetaCyc, so a group may be only a fragment of its pathway.

1. Alcohol dehydrogenase (butanol) NADP depnedent, EC 1.1.1.-, 1.1.1.1, 1.1.1.188, 1.1.1.2, 1.1.1.21
   Butanol + Nicotinamide adenine dinucleotide phosphate → Butanal + H+ + Nicotinamide adenine dinucleotide phosphate - reduced  (cytosol)
   Genes: k141_33_24

2. Butanol synthase, EC 1.1.1.-
   Butanal + H+ + Nicotinamide adenine dinucleotide - reduced ⇌ 1-Butanol + Nicotinamide adenine dinucleotide  (cytosol)
   Genes: k141_33_24

3. Butanol synthase (NADPH), EC 1.1.1.-, 1.1.1.1, 1.1.1.188, 1.1.1.2, 1.1.1.21
   Butanal + H+ + Nicotinamide adenine dinucleotide phosphate - reduced → 1-Butanol + Nicotinamide adenine dinucleotide phosphate  (cytosol)
   Genes: k141_19_97 or k141_33_24

4. 3-HYDROXYBUTYRATE-DEHYDROGENASE-RXN, EC 1.1.1.30
   (R)-3-Hydroxybutanoate + Nicotinamide adenine dinucleotide ⇌ Acetoacetate + H+ + Nicotinamide adenine dinucleotide - reduced  (cytosol)
   Genes: k141_39_31

5. BNOCA
   Butanoyl-CoA + H+ + Nicotinamide adenine dinucleotide phosphate - reduced → Butanal + Coenzyme A + Nicotinamide adenine dinucleotide phosphate  (cytosol)
   Genes: k141_33_24

6. Butyryl-coA reductase (NADH), EC 1.2.1.10, 1.2.1.57, 1.2.1.87
   Butanoyl-CoA + H+ + Nicotinamide adenine dinucleotide - reduced → Butanal + Coenzyme A + Nicotinamide adenine dinucleotide  (cytosol)
   Genes: k141_33_24

7. Butyrate kinase, EC 2.7.2.7
   ATP + Butyrate (n-C4:0) ⇌ ADP + Butanoyl phosphate  (cytosol)

8. Phosphate butyryltransferase, EC 2.3.1.19
   Butanoyl-CoA + Phosphate ⇌ Butanoyl phosphate + Coenzyme A  (cytosol)
   Genes: k141_74_13

9. 3-Hydroxybutanoyl-CoA:NADP+ oxidoreductase, EC 1.1.1.157, 1.1.1.35
   Acetoacetyl-CoA + H+ + Nicotinamide adenine dinucleotide phosphate - reduced ⇌ (S)-3-Hydroxybutanoyl-CoA + Nicotinamide adenine dinucleotide phosphate  (cytosol)
   Genes: k141_14_15

10. HCO3 equilibration reaction, EC 4.2.1.1
   CO2 + H2O ⇌ H+ + Bicarbonate  (cytosol)
   Genes: k141_65_48 (can also be spontaneous)

11. HMGL_2
   Hydroxymethylglutaryl CoA → Acetoacetate + Acetyl-CoA  (cytosol)
   Genes: k141_14_15

12. AAAN
   Acetaldehyde + Acetyl-CoA + H+ + Nicotinamide adenine dinucleotide - reduced ⇌ S-acetoin + Coenzyme A + Nicotinamide adenine dinucleotide  (cytosol)
   Genes: k141_26_99

13. Acetoin dehydrogenase, EC 1.1.1.303
   R Acetoin + Nicotinamide adenine dinucleotide → Diacetyl + H+ + Nicotinamide adenine dinucleotide - reduced  (cytosol)
   Genes: k141_28_117

14. ACTD_1
   Diacetyl + Nicotinamide adenine dinucleotide - reduced + H+ → R Acetoin + Nicotinamide adenine dinucleotide  (cytosol)
   Genes: k141_21_15

15. Acetoin dehydrogenase
   R Acetoin + Nicotinamide adenine dinucleotide phosphate → Diacetyl + H+ + Nicotinamide adenine dinucleotide phosphate - reduced  (cytosol)
   Genes: k141_28_117

16. SAOR
   Diacetyl + Nicotinamide adenine dinucleotide - reduced + H+ → S-acetoin + Nicotinamide adenine dinucleotide  (cytosol)
   Genes: k141_21_15

Genes: k141_26_99, k141_28_117, k141_21_15, k141_33_24, k141_39_31, k141_19_97, k141_14_15, k141_65_48, k141_74_13